One subsystem of Lactobacillus pantheris DSM 15945 = JCM 12539 = NBRC 106106 (Tjmoutinho/Lactobacillus), a genome-scale metabolic model of Lacticaseibacillus pantheris DSM 15945 = JCM 12539 = NBRC 106106: 3 reactions and 5 genes.
The model file names no subsystems; reactions are grouped by the subsystem or pathway that their identifiers have in BiGG, VMH, KEGG or MetaCyc, so a group may be only a fragment of its pathway.

1. Sedoheptulose 1,7-bisphosphate D-glyceraldehyde-3-phosphate-lyase, EC 4.1.2.-, 4.1.2.13
   Sedoheptulose 1,7-bisphosphate <-> Glycerone-phosphate + D-Erythrose4-phosphate  (cytosol)
   Genes: 1423783_._3_._peg_._1769

2. Sedoheptulose 1,7-bisphosphate 1-phosphohydrolase, EC 3.1.3.11, 3.1.3.37
   H2O + Sedoheptulose 1,7-bisphosphate -> Phosphate + Sedoheptulose7-phosphate  (cytosol)
   Genes: 1423783_._3_._peg_._1818 or 1423783_._3_._peg_._356

3. D-fructose-6-phosphate D-erythrose-4-phosphate-lyase (adding phosphate; acetyl-phosphate-forming), EC 4.1.2.22
   Phosphate + D-fructose-6-phosphate -> H2O + Acetylphosphate + D-Erythrose4-phosphate  (cytosol)
   Genes: 1423783_._3_._peg_._6 or 1423783_._3_._peg_._7

Genes: 1423783_._3_._peg_._1769, 1423783_._3_._peg_._1818, 1423783_._3_._peg_._356, 1423783_._3_._peg_._6, 1423783_._3_._peg_._7

Subsystem: Carbon fixation in photosynthetic organisms